One subsystem of AGORA2 Salmonella enterica subsp enterica serovar Agona str 61 O 08, a genome-scale metabolic model of Salmonella enterica subsp enterica serovar Agona str 61 O 08, version 2.01: 3 reactions and 3 genes.

reaction | equation | compartment | EC | gene rule | PMID
2-Isopentenyl-diphosphate:ATP delta2-isopentenyltransferase | ATP + Dimethylallyl diphosphate + H+ <=> Isopentenyladenosine-5-triphosphate + Diphosphate | cytosol | - | WP_000764711.1 or SA61_RS14445 | -
O-Acetyl-L-serine acetate-lyase (adding N6-substituted adenine) | O-Acetyl-L-serine + trans-Zeatin <=> Acetate + H+ + Lupinate | cytosol | - | WP_001109234.1 | -
2-Isopentenyl-diphosphate:ADP delta2-isopentenyltransferase | ADP + Dimethylallyl diphosphate + H+ <=> Isopnetenyladenosine-5-diphosphate + Diphosphate | cytosol | - | WP_000764711.1 or SA61_RS14445 | -

Subsystem: Zeatin biosynthesis